Pathway: Ether lipid metabolism - Mycobacterium canettii CIPT 140060008
KEGG pathway mcq00565
Organism: Mycobacterium canettii CIPT 140060008 (Prokaryotes > Bacteria > Actinomycetota > Mycobacterium)
Derived from the reference map by orthology, which does not show that the pathway is active here.
Class: Metabolism > Lipid metabolism

[Reactions]
* O-1-Alk-1-enyl-2-acyl-sn-glycero-3-phosphoethanolamine => 1-Alkenyl-2-acylglycerol. O-1-Alk-1-enyl-2-acyl-sn-glycero-3-phosphoethanolamine + H2O <=> 1-Alkenyl-2-acylglycerol + Ethanolamine phosphate (R07381, EC 3.1.4.3). Catalysed by phospholipase C: plcD (BN44_40004), plcC (BN44_50315), plcB (BN44_50316), plcA (BN44_50317).
* Acylglycerone phosphate => O-Alkylglycerone phosphate. Acylglycerone phosphate + Long-chain alcohol <=> O-Alkylglycerone phosphate + Long-chain acid anion (R04311, EC 2.5.1.26). Catalysed by alkyldihydroxyacetonephosphate synthase: BN44_50194, agpS (BN44_60626).
